One subsystem of gapfilled_cpd00003_c0 (C-CoMP-STC/GEM-mit1002), a genome-scale metabolic model of an organism or community that the file does not name: 25 reactions and 33 genes.
The model file names no subsystems; reactions are grouped by the subsystem or pathway that their identifiers have in BiGG, VMH, KEGG or MetaCyc, so a group may be only a fragment of its pathway.

reaction | equation | compartment | EC | gene rule | PMID
ATP:L-aspartate 4-phosphotransferase | ATP + L-Aspartate <=> ADP + 4-Phospho-L-aspartate | cytosol | 2.7.2.4 | 756 or 2982 | -
L-Aspartate-4-semialdehyde:NADP+ oxidoreductase (phosphorylating) | NADPH + H+ + 4-Phospho-L-aspartate => NADP + Phosphate + L-Aspartate4-semialdehyde | cytosol | 1.2.1.11 | 2446 or 1308 | -
L-Homoserine:NAD+ oxidoreductase | NAD + L-Homoserine <=> NADH + H+ + L-Aspartate4-semialdehyde | cytosol | 1.1.1.3 | 2982 | -
L-Homoserine:NADP+ oxidoreductase | NADP + L-Homoserine <=> NADPH + H+ + L-Aspartate4-semialdehyde | cytosol | 1.1.1.3 | 2982 | -
Aminoacetone:oxygen oxidoreductase(deaminating)(flavin-containing) | H2O + O2 + Aminoacetone => NH3 + H2O2 + 2-Oxopropanal | cytosol | 1.4.3.21, 1.4.3.4 | 2596 | -
ATP:L-homoserine O-phosphotransferase | ATP + L-Homoserine => ADP + H+ + O-Phospho-L-homoserine | cytosol | 2.7.1.39 | 2981 | -
O-phospho-L-homoserine phosphate-lyase (adding water;L-threonine-forming) | H2O + O-Phospho-L-homoserine => Phosphate + L-Threonine | cytosol | 4.2.3.1, 4.2.99.2 | 2980 | -
L-threonine ammonia-lyase (2-oxobutanoate-forming) | L-Threonine => NH3 + 2-Oxobutyrate | cytosol | 4.3.1.19 | 3919 | -
L-Threonine:NAD+ oxidoreductase | NAD + L-Threonine <=> NADH + H+ + L-2-Amino-acetoacetate | cytosol | 1.1.1.103 | 60 | -
O-phospho-L-serine phosphohydrolase | H2O + phosphoserine => Phosphate + L-Serine | cytosol | 3.1.3.3 | 2618 | -
L-serine ammonia-lyase | L-Serine => NH3 + Pyruvate | cytosol | 4.2.1.13, 4.3.1.17, 4.3.1.19 | (1927 and 1927) or 3333 or 3919 | -
L-Serine:pyruvate aminotransferase | Pyruvate + L-Serine <=> L-Alanine + Hydroxypyruvate | cytosol | 2.6.1.51 | 1940 or 1527 | -
5,10-Methylenetetrahydrofolate:glycine hydroxymethyltransferase | H2O + Glycine + 5-10-Methylenetetrahydrofolate <=> L-Serine + Tetrahydrofolate | cytosol | 2.1.2.1 | 536 or 2612 | -
L-serine hydro-lyase [adding 1-C-(indol-3-yl)glycerol 3-phosphate; L-tryptophan and glyceraldehyde-3-phosphate-forming] | L-Serine + Indoleglycerol phosphate => H2O + L-Tryptophan + Glyceraldehyde3-phosphate | cytosol | 4.2.1.20 | 1373 and 1372 | -
L-serine hydro-lyase (adding homocysteine; L-cystathionine-forming) | L-Serine + Homocysteine <=> H2O + (2R)-2-azaniumyl-4-{[(2R)-2-azaniumyl-2-carboxylatoethyl]sulfanyl}butanoate | cytosol | 4.2.1.22 | - | -
S-aminomethyldihydrolipoylprotein:(6S)-tetrahydrofolate aminomethyltransferase (ammonia-forming) | Tetrahydrofolate + S-Aminomethyldihydrolipoylprotein => NH3 + 5-10-Methylenetetrahydrofolate + Dihydrolipolprotein | cytosol | 2.1.2.10 | 2871 and 2872 | -
glycine:lipoylprotein oxidoreductase (decarboxylating and acceptor-aminomethylating) | Glycine + H+ + Lipoylprotein => CO2 + S-Aminomethyldihydrolipoylprotein | cytosol | 1.4.4.2 | 2870 | -
3-Phospho-D-glycerate:NAD+ 2-oxidoreductase | NAD + 3-Phosphoglycerate <=> NADH + H+ + 3-Phosphonooxypyruvate | cytosol | 1.1.1.95 | 2890 or 3933 or 3054 | -
3-Phosphoserine:2-oxoglutarate aminotransferase | 2-Oxoglutarate + phosphoserine <=> L-Glutamate + 3-Phosphonooxypyruvate | cytosol | 2.6.1.52 | 2107 | -
Glycine:2-oxoglutarate aminotransferase | 2-Oxoglutarate + Glycine <=> L-Glutamate + Glyoxalate | cytosol | 2.6.1.4, 2.6.1.44 | - | -
choline dehydrogenase | NAD + Choline <=> NADH + H+ + Betaine aldehyde | cytosol | 1.1.1.1 | 2808 or 616 or 1394 or 3149 or 358 or 1446 | -
p-cumic alcohol:NAD+ oxidoreductase | H2O + NAD + Betaine aldehyde => NADH + 2 H+ + BET | cytosol | 1.2.1.8 | 2807 | -
p-Cumic alcohol:NADP+ oxidoreductase | H2O + NADP + Betaine aldehyde => NADPH + 2 H+ + BET | cytosol | 1.2.1.8 | 2807 | -
Acetyl-CoA:glycine C-acetyltransferase | Acetyl-CoA + Glycine => CoA + L-2-Amino-acetoacetate | cytosol | 2.3.1.29 | 59 | -
glycine:oxygen oxidoreductase (deaminating) | H2O + O2 + Glycine => NH3 + H2O2 + Glyoxalate | cytosol | 1.4.3.19, 1.4.3.2, 1.4.3.3 | - | -

Genes: 2807, 1927, 3333, 3919, 756, 2982, 536, 2612, 2596, 2446, 1308, 1940, 1527, 2981, 2618, 2980, 2870, 2890, 3933, 3054, 2871, 2872, 60, 2808, 616, 1394, 3149, 358, 1446, 1373, 1372, 59, 2107

Subsystem: Glycine, serine and threonine metabolism